model_red (coltonlloyd/OptAux): genome-scale metabolic model of Escherichia coli str. K-12 substr. MG1655
File model_red.json in the GitHub repository coltonlloyd/OptAux.

The model has 1717 reactions, 1805 metabolites and 1026 genes. Metabolites by compartment: cytosol 1039, periplasm 442, extracellular space 324.

Subsystems (reactions, genes):
- Glycerophospholipid Metabolism: 222, 23
- Transport, Inner Membrane: 211, 164
- Cofactor and Prosthetic Group Biosynthesis: 186, 160
- Cell Envelope Biosynthesis: 127, 49
- Nucleotide Salvage Pathway: 114, 72
- Exchange and demand reactions: 111, 0
- Transport, Outer Membrane Porin: 100, 7
- Inorganic Ion Transport and Metabolism: 84, 62
- Alternate Carbon Metabolism: 78, 74
- Lipopolysaccharide Biosynthesis / Recycling: 59, 49
- Membrane Lipid Metabolism: 41, 15
- Murein Recycling: 38, 29
- Arginine and Proline Metabolism: 35, 35
- Oxidative Phosphorylation: 29, 61
- Purine and Pyrimidine Biosynthesis: 25, 22
- Transport, Outer Membrane: 24, 13
- Tyrosine, Tryptophan, and Phenylalanine Metabolism: 21, 22
- Glycolysis/Gluconeogenesis: 21, 32
- Threonine and Lysine Metabolism: 17, 18
- Valine, Leucine, and Isoleucine Metabolism: 16, 15
- Murein Biosynthesis: 15, 10
- Citric Acid Cycle: 14, 22
- Methionine Metabolism: 14, 15
- Pentose Phosphate Pathway: 12, 15
- Glycine and Serine Metabolism: 11, 13
- Cysteine Metabolism: 10, 22
- Histidine Metabolism: 10, 9
- Methylglyoxal Metabolism: 9, 8
- Pyruvate Metabolism: 9, 22
- Alanine and Aspartate Metabolism: 9, 12
- Unassigned: 9, 16
- Folate Metabolism: 9, 10
- Anaplerotic Reactions: 8, 10
- Intracellular demand: 5, 0
- Glutamate Metabolism: 5, 10
- Glyoxylate Metabolism: 4, 4
- Biomass and maintenance functions: 2, 0
- Nitrogen Metabolism: 2, 2
- Extracellular exchange: 1, 0

Biomass reaction E. coli biomass objective function (iJO1366) - WT - with 53.95 GAM estimate: 0.000223 Pyridoxal 5'-phosphate [cytosol] + 2.4e-05 Co2+ [cytosol] + 0.007428 Fe3+ [cytosol] + 7e-06 Molybdopterin cytosine dinucleotide [cytosol] + 0.000223 Heme O [cytosol] + 0.000223 Riboflavin [cytosol] + 0.006744 Spermidine [cytosol] + 0.024805 DATP [cytosol] + 0.209684 L-Serine [cytosol] + 0.246506 L-Threonine [cytosol] + 0.000605 Two disacharide linked murein units, tripeptide crosslinked tetrapeptide (A2pm->D-ala) (middle of chain) [periplasm] + 0.000223 Enterochelin [cytosol] + 0.499149 L-Alanine [cytosol] + 0.000223 2-Demethylmenaquinol 8 [cytosol] + 0.149336 L-Methionine [cytosol] + 0.004952 Chloride [cytosol] + 0.255712 L-Glutamine [cytosol] + 0.000674 Cu2+ [cytosol] + 0.000112 Nicotinamide adenine dinucleotide phosphate [cytosol] + 0.092056 L-Histidine [cytosol] + 0.000673 Three disacharide linked murein units (tetrapeptide crosslinked tetrapeptide (A2pm->D-ala) & tetrapeptide corsslinked tetrapeptide (A2pm->D-ala)) (middle of chain) [periplasm] + 0.008151 Core oligosaccharide lipid A [extracellular space] + 0.003805 Phosphatidylglycerol (dihexadec-9-enoyl, n-C16:1) [periplasm] + 0.024732 Phosphatidylethanolamine (dihexadec-9enoyl, n-C16:1) [periplasm] + 0.282306 L-Isoleucine [cytosol] + 0.000307 Nickel [cytosol] + 0.004439 Phosphatidylglycerol (dihexadec-9-enoyl, n-C16:1) [cytosol] + 0.009618 Phosphatidylethanolamine (dihexadec-9enoyl, n-C16:1) [cytosol] + 0.000223 Thiamine diphosphate [cytosol] + 0.000223 Reduced glutathione [cytosol] + 0.008253 Magnesium [cytosol] + 0.000223 Menaquinol 8 [cytosol] + 0.411184 L-Valine [cytosol] + 54.12 ATP [cytosol] + 0.000658 Mn2+ [cytosol] + 2.5e-05 [2Fe-2S] iron-sulfur cluster [cytosol] + 0.004126 Sulfate [cytosol] + 0.000168 Coenzyme A [cytosol] + 0.000223 5,6,7,8-Tetrahydrofolate [cytosol] + 0.000279 Acetyl-CoA [cytosol] + 4.5e-05 Nicotinamide adenine dinucleotide - reduced [cytosol] + 0.005448 Two disacharide linked murein units, tetrapeptide corsslinked tetrapeptide (A2pm->D-ala) (middle of chain) [periplasm] + 0.000223 10-Formyltetrahydrofolate [cytosol] + 0.000223 5-Methyltetrahydrofolate [cytosol] + 0.000223 S-Adenosyl-L-methionine [cytosol] + 0.012379 Ammonium [cytosol] + 3e-06 Lipoate (protein bound) [cytosol] + 2e-06 Biotin [cytosol] + 0.000223 5,10-Methylenetetrahydrofolate [cytosol] + 0.000223 Ubiquinol-8 [cytosol] + 0.209121 GTP [cytosol] + 0.000223 Flavin adenine dinucleotide oxidized [cytosol] + 0.03327 Putrescine [cytosol] + 0.00118 Cardiolipin (tetraoctadec-11-enoyl, n-C18:1) [periplasm] + 0.088988 L-Cysteine [cytosol] + 0.140101 UTP [cytosol] + 7e-06 Molybdate [cytosol] + 0.004892 Phosphatidylglycerol (dihexadecanoyl, n-C16:0) [periplasm] + 0.255712 L-Glutamate [cytosol] + 0.031798 Phosphatidylethanolamine (dihexadecanoyl, n-C16:0) [periplasm] + 0.000248 [4Fe-4S] iron-sulfur cluster [cytosol] + 0.005707 Phosphatidylglycerol (dihexadecanoyl, n-C16:0) [cytosol] + 0.012366 Phosphatidylethanolamine (dihexadecanoyl, n-C16:0) [cytosol] + 0.024805 DTTP [cytosol] + 0.214798 L-Proline [cytosol] + 0.00229 Cardiolipin (tetrahexadec-9-enoyl, n-C16:1) [periplasm] + 0.001787 Nicotinamide adenine dinucleotide [cytosol] + 0.595297 Glycine [cytosol] + 0.004952 Calcium [cytosol] + 7e-06 Molybdopterin guanine dinucleotide [cytosol] + 0.180021 L-Phenylalanine [cytosol] + 0.133993 L-Tyrosine [cytosol] + 0.005381 Two linked disacharide tetrapeptide murein units (uncrosslinked, middle of chain) [periplasm] + 0.001345 Two linked disacharide tripeptide murein units (uncrosslinked, middle of chain) [periplasm] + 0.000335 Nicotinamide adenine dinucleotide phosphate - reduced [cytosol] + 0.234232 L-Asparagine [cytosol] + 0.18569 Potassium [cytosol] + 48.7529 H2O [cytosol] + 0.006388 Fe2+ [cytosol] + 0.012747 Phosphatidylethanolamine (dioctadec-11-enoyl, n-C18:1) [periplasm] + 5.5e-05 Undecaprenyl diphosphate [cytosol] + 0.129799 CTP [cytosol] + 0.000223 Chorismate [cytosol] + 0.28742 L-Arginine [cytosol] + 0.004957 Phosphatidylethanolamine (dioctadec-11-enoyl, n-C18:1) [cytosol] + 0.055234 L-Tryptophan [cytosol] + 3.1e-05 Malonyl-CoA [cytosol] + 0.002944 Cardiolipin (tetrahexadecanoyl, n-C16:0) [periplasm] + 0.025612 DGTP [cytosol] + 0.000116 Bis-molybdopterin guanine dinucleotide [cytosol] + 0.437778 L-Leucine [cytosol] + 0.333448 L-Lysine [cytosol] + 0.000223 Adenosylcobalamin [cytosol] + 0.001961 Phosphatidylglycerol (dioctadec-11-enoyl, n-C18:1) [periplasm] + 0.154187 Glycogen [cytosol] + 0.002288 Phosphatidylglycerol (dioctadec-11-enoyl, n-C18:1) [cytosol] + 0.234232 L-Aspartate [cytosol] + 9.8e-05 Succinyl-CoA [cytosol] + 0.000223 Protoheme [cytosol] + 0.025612 DCTP [cytosol] + 0.000223 Siroheme [cytosol] + 0.000324 Zinc [cytosol] => 0.749831 Diphosphate [cytosol] + 53.9459 Phosphate [cytosol] + 53.95 H+ [cytosol] + 53.95 ADP [cytosol]

Biomass reaction E. coli biomass objective function (iJO1366) - core - with 53.95 GAM estimate: 0.09158 L-Cysteine [cytosol] + 0.144104 UTP [cytosol] + 0.000223 Pyridoxal 5'-phosphate [cytosol] + 7e-06 Molybdate [cytosol] + 0.02106 Phosphatidylethanolamine (dihexadec-9enoyl, n-C16:1) [periplasm] + 0.006715 Fe2+ [cytosol] + 0.004338 Sulfate [cytosol] + 0.26316 L-Glutamate [cytosol] + 0.137896 L-Tyrosine [cytosol] + 0.000323 Nickel [cytosol] + 48.6015 H2O [cytosol] + 0.045946 Phosphatidylethanolamine (dihexadecanoyl, n-C16:0) [periplasm] + 5.5e-05 Undecaprenyl diphosphate [cytosol] + 0.133508 CTP [cytosol] + 0.054154 Phosphatidylethanolamine (dihexadec-9enoyl, n-C16:1) [cytosol] + 0.000223 Thiamine diphosphate [cytosol] + 0.000341 Zinc [cytosol] + 0.017868 Phosphatidylethanolamine (dihexadecanoyl, n-C16:0) [cytosol] + 0.056843 L-Tryptophan [cytosol] + 0.000223 Riboflavin [cytosol] + 2.5e-05 Co2+ [cytosol] + 54.1248 ATP [cytosol] + 0.013894 Two disacharide linked murein units, pentapeptide crosslinked tetrapeptide (A2pm->D-ala) (middle of chain) [periplasm] + 0.026166 DATP [cytosol] + 0.000691 Mn2+ [cytosol] + 0.221055 L-Proline [cytosol] + 2.6e-05 [2Fe-2S] iron-sulfur cluster [cytosol] + 0.008675 Magnesium [cytosol] + 0.290529 L-Isoleucine [cytosol] + 0.215792 L-Serine [cytosol] + 0.027017 DGTP [cytosol] + 0.000576 Coenzyme A [cytosol] + 0.000223 5,6,7,8-Tetrahydrofolate [cytosol] + 0.253687 L-Threonine [cytosol] + 0.423162 L-Valine [cytosol] + 0.612638 Glycine [cytosol] + 0.000122 Bis-molybdopterin guanine dinucleotide [cytosol] + 0.450531 L-Leucine [cytosol] + 0.343161 L-Lysine [cytosol] + 0.001831 Nicotinamide adenine dinucleotide [cytosol] + 0.185265 L-Phenylalanine [cytosol] + 0.094738 L-Histidine [cytosol] + 0.513689 L-Alanine [cytosol] + 0.000223 10-Formyltetrahydrofolate [cytosol] + 0.005205 Calcium [cytosol] + 0.000447 Nicotinamide adenine dinucleotide phosphate [cytosol] + 0.153686 L-Methionine [cytosol] + 0.005205 Chloride [cytosol] + 0.000223 S-Adenosyl-L-methionine [cytosol] + 0.026166 DTTP [cytosol] + 0.013013 Ammonium [cytosol] + 0.26316 L-Glutamine [cytosol] + 0.000709 Cu2+ [cytosol] + 2e-06 Biotin [cytosol] + 0.000223 2-Octaprenyl-6-hydroxyphenol [cytosol] + 0.000223 5,10-Methylenetetrahydrofolate [cytosol] + 0.007808 Fe3+ [cytosol] + 0.241055 L-Aspartate [cytosol] + 0.000223 Protoheme [cytosol] + 0.027017 DCTP [cytosol] + 0.000223 Siroheme [cytosol] + 0.215096 GTP [cytosol] + 0.000223 Flavin adenine dinucleotide oxidized [cytosol] + 0.295792 L-Arginine [cytosol] + 0.195193 Potassium [cytosol] + 0.241055 L-Asparagine [cytosol] + 0.019456 KDO(2)-lipid IV(A) [extracellular space] + 0.00026 [4Fe-4S] iron-sulfur cluster [cytosol] => 53.95 H+ [cytosol] + 53.95 ADP [cytosol] + 0.773903 Diphosphate [cytosol] + 53.9457 Phosphate [cytosol]